L-Carnitine Degradation I (SMP0472076)

Organism: [Bacteroides] pectinophilus ATCC 43243
Category: Metabolite Pathway / Metabolic
Propagated by homology from SMP0002051

Description:
L-Carnitine can stimulate anaerobic growth of E.coli when exogenous electron acceptors (i.e. nitrate, etc.) are absent. During anaerobic growth, E.coli can reduce L-carnitine to γ-butyrobetaine by CoA-linked intermediates when carbon and nitrogen are present in the system. Therefore, L-carnitine may act as external electron acceptor for anaerobic growth as well as generation of an osmoprotectant for cell.